Homologous recombination - Burkholderia sp. KJ006
KEGG pathway buk03440
Organism: Burkholderia sp. KJ006 (Prokaryotes > Bacteria > Betaproteobacteria > Burkholderia)
The steps and any description are KEGG's general ones. This genome's genes are matched to them by orthology.
Class: Genetic Information Processing > Replication and repair

[Genes]
MYA_1899: Single-stranded-DNA-specific exonuclease RecJ [K07462; EC 3.1.-.-]
MYA_2537: Single-stranded DNA-binding protein [K03111]
MYA_6057: Single-stranded DNA-binding protein [K03111]
MYA_1030: DNA recombination and repair protein RecO [K03584]
MYA_1616: Recombination protein RecR [K06187]
MYA_2416: RecA protein [K03553]
MYA_3999: DNA polymerase I [K02335; EC 2.7.7.7]
MYA_0598: Holliday junction DNA helicase RuvA [K03550]
MYA_0597: Holliday junction DNA helicase RuvB [K03551; EC 5.6.2.4]
MYA_0599: Crossover junction endodeoxyribonuclease RuvC [K01159; EC 3.1.21.10]
MYA_0631: ATP-dependent DNA helicase RecG [K03655; EC 5.6.2.4]
MYA_1102: Exodeoxyribonuclease V beta chain [K03582; EC 3.1.11.5]
MYA_1101: Exodeoxyribonuclease V gamma chain [K03583; EC 3.1.11.5]
MYA_1103: Exodeoxyribonuclease V alpha chain [K03581; EC 3.1.11.5]
MYA_2109: DNA polymerase III alpha subunit [K02337; EC 2.7.7.7]
MYA_0003: DNA polymerase III beta subunit [K02338; EC 2.7.7.7]
MYA_1618: DNA polymerase III subunits gamma and tau [K02343; EC 2.7.7.7]
MYA_0565: DNA polymerase III delta subunit [K02340; EC 2.7.7.7]
MYA_1684: DNA polymerase III delta prime subunit [K02341; EC 2.7.7.7]
MYA_1161: DNA polymerase III epsilon subunit [K02342; EC 2.7.7.7]
MYA_3505: DNA polymerase III alpha subunit [K02342; EC 2.7.7.7]
MYA_0896: DNA polymerase III epsilon subunit [K02342; EC 2.7.7.7]
MYA_2236: DNA polymerase III chi subunit [K02339; EC 2.7.7.7]
MYA_0109: Helicase PriA essential for oriC/DnaA-independent DNA replication [K04066; EC 5.6.2.4]
MYA_1666: Primosomal replication protein N [K02686]
